Arginine and proline metabolism in an organism or community that the file does not name
Subsystem of Enterococcus_faeciumNCTC7171_GCF_900447735.1_genome.RAST.mdl (ModelSEED/MicrobiomeNotebooks), a genome-scale metabolic model of an organism or community that the file does not name. It holds 7 reactions.
The model file names no subsystems; reactions are grouped by the subsystem or pathway that their identifiers have in BiGG, VMH, KEGG or MetaCyc, so a group may be only a fragment of its pathway.

- L-Glutamate5-semialdehyde → H2O + H+ + 1-Pyrroline-5-carboxylate in the cytosol_0. L-glutamate 5-semialdehyde dehydratase (spontaneous), no gene assigned.
- 1-Pyrroline-5-carboxylate + 2 H+ + NADH → NAD + L-Proline in the cytosol_0. L-Proline:NAD+ 5-oxidoreductase (EC 1.5.1.2), no gene assigned.
- Ornithine + Carbamoylphosphate → Phosphate + H+ + Citrulline in the cytosol_0. Carbamoyl-phosphate:L-ornithine carbamoyltransferase (EC 2.1.3.3), no gene assigned.
- Citrulline + NH3 → H2O + L-Arginine in the cytosol_0. L-Arginine iminohydrolase (EC 3.5.3.6), no gene assigned.
- H+ + Ornithine → Putrescine + CO2 in the cytosol_0. L-ornithine carboxy-lyase (putrescine-forming) (EC 4.1.1.17), no gene assigned.
- L-Aspartate4-semialdehyde + NADPH + Putrescine + H+ → NADP + H2O + (2S)-2-amino-5-[(3-aminopropyl)amino]pentanoate in the cytosol_0. carboxyspermidine:NADP+ oxidoreductase (EC 1.5.1.-, 1.5.1.43), no gene assigned.
- (2S)-2-amino-5-[(3-aminopropyl)amino]pentanoate + H+ → Spermidine + CO2 in the cytosol_0. carboxyspermidine carboxy-lyase (spermidine-forming) (EC 4.1.1.-, 4.1.1.96), no gene assigned.